One subsystem of AGORA2 Helicobacter pylori GAMchJs136i, a genome-scale metabolic model of Helicobacter pylori GAMchJs136i, version 2.01: 7 reactions and 11 genes.
Reactions are grouped by the subsystem they have in other AGORA2 strains.

reaction | equation | compartment | EC | gene rule | PMID
hydroxyethylthiazole kinase | 4-Methyl-5-(2-hydroxyethyl)-thiazole + ATP -> 4-Methyl-5-(2-phosphoethyl)-thiazole + ADP + H+ | cytoplasm | 2.7.1.50 | WP_001980485.1 or HMPREF1436_RS10245 | -
thiamine-phosphate diphosphorylase | 2-Methyl-4-amino-5-hydroxymethylpyrimidine diphosphate + 4-Methyl-5-(2-phosphoethyl)-thiazole + H+ -> Diphosphate + Thiamin monophosphate | cytoplasm | 2.5.1.3 | HMPREF1436_RS10255 | -
Thiamine-phosphate diphosphorylase | 2-Methyl-4-amino-5-hydroxymethylpyrimidine diphosphate + 4-Methyl-5-[2-(phosphonooxy)ethyl]-1,3-thiazole-2-carboxylate + 2 H+ <-> CO2 + Diphosphate + Thiamin monophosphate | cytoplasm | - | 1159064.3.6_5.peg | -
hydroxymethylpyrimidine kinase (ATP) | 4-Amino-5-hydroxymethyl-2-methylpyrimidine + ATP -> 4-Amino-2-methyl-5-phosphomethylpyrimidine + ADP + H+ | cytoplasm | 2.7.1.49 | HMPREF1436_RS10250 | -
phosphomethylpyrimidine kinase | 4-Amino-2-methyl-5-phosphomethylpyrimidine + ATP -> 2-Methyl-4-amino-5-hydroxymethylpyrimidine diphosphate + ADP | cytoplasm | 2.7.4.7 | 1159064.3.5_18.peg | -
thiazole phosphate synthesis | ATP + L-cysteine + 1-deoxy-D-xylulose 5-phosphate + L-tyrosine -> 4-Hydroxy-benzyl alcohol + 4-Methyl-5-(2-phosphoethyl)-thiazole + L-alanine + AMP + CO2 + H2O + H+ + Diphosphate | cytoplasm | - | unknown genes and (HMPREF1436_RS10050 or WP_025451032.1 or HMPREF1436_RS08255) and unknown genes and HMPREF1436_RS07260 | -
Thiamin Pyrophosphokinase (Ec 2.7.6.2) | ATP + Thiamin -> AMP + H+ + Thiamine diphosphate | cytoplasm | 2.7.6.2 | HMPREF1436_RS07840 | -

Genes: WP_001980485.1, HMPREF1436_RS10245, HMPREF1436_RS10250, 1159064.3.5_18.peg, HMPREF1436_RS10050, WP_025451032.1, HMPREF1436_RS08255, HMPREF1436_RS07260, HMPREF1436_RS07840, HMPREF1436_RS10255, 1159064.3.6_5.peg

Subsystem: Thiamine metabolism